Xenobiotics metabolism in Enterococcus faecalis ERV81
Subsystem of AGORA2 Enterococcus faecalis ERV81, a genome-scale metabolic model of Enterococcus faecalis ERV81, version 2.01. It holds 32 reactions and 29 genes.

1. 5-Amino-4-imidazole carboxylate synthase (AIZLCS)
   5-Aminoimidazole + CO2 <-> 4-Amino-5-imidazolecarboxylic acid + H+  (cytosol)
   Genes: WP_002355939.1

2. alcophosphamide:NAD+ oxidoreductase (APOR)
   Aldophosphamide + H+ + NADH <-> Alcophosphamide + NAD+  (cytosol)
   Genes: WP_002359028.1 or HMPREF1341_RS18140 or HMPREF1341_RS17245 or WP_002382342.1 or HMPREF1341_RS07400

3. 2-carboxybenzaldehyde dehydrogenase (CBZALDDH)
   H2O + NAD+ + o-Formylbenzoic acid <-> 2 H+ + NADH + Phthalate  (cytosol)
   Genes: HMPREF1341_RS14880 or WP_002382160.1

4. 3-Carboxy-2-hydroxymuconate semialdehyde decarboxylase (CHMSADC)
   2-Hydroxymuconate semialdehyde + CO2 <-> 3-Carboxy-2-hydroxymuconate semialdehyde + H+  (cytosol)
   Genes: WP_002355939.1

5. cyclic-imide amidohydrolase (decyclicizing) (CIAH)
   H2O + 2,5-Pyrroledione <-> H+ + Maleamate  (cytosol)
   Genes: WP_002382662.1 or HMPREF1341_RS13970

6. Bis(4-chlorophenyl)methane carboxylase (CLPMC)
   Bis(4-chlorophenyl)methane + CO2 <-> Bis(4-chlorophenyl)acetate + H+  (cytosol)
   Genes: WP_002355939.1

7. cis-3-Chloro-2-propene-1-ol:NAD+ oxidoreductase (CLPOR)
   cis-3-Chloro-2-propene-1-ol + NAD+ <-> cis-3-Chloroallyl aldehyde + H+ + NADH  (cytosol)
   Genes: HMPREF1341_RS18140 or WP_002359028.1 or HMPREF1341_RS07400 or WP_002382342.1 or HMPREF1341_RS17245

8. Cyromazine hydrolase (CMZNH)
   Cyclopropylmelamine + H2O + H+ <-> N-Cyclopropylammeline + Ammonium  (cytosol)
   Genes: HMPREF1341_RS09540

9. N-Cyclopropylammeline Hydrolase (CPAMLNH)
   N-Cyclopropylammeline + H2O + H+ <-> N-Cyclopropylammelide + Ammonium  (cytosol)
   Genes: HMPREF1341_RS09540

10. N-Cyclopropylammelide Hydrolase (CPALDH)
   N-Cyclopropylammelide + H2O + H+ <-> Cyanuric acid + Cyclopropylamine  (cytosol)
   Genes: HMPREF1341_RS09540

11. Cephalosporin-C acetylhdrolase (CSPRNAH)
   Cephalosporin C + H2O <-> Acetate + Deacetylcephalosporin C + H+  (cytosol)
   Genes: WP_002383919.1

12. Dichloromethane chloride-lyase (chloride-hydrolysing) (DCMTHCL)
   Dichloromethane + H2O <-> 2 Hydrochloric Acid + formaldehyde  (cytosol)
   Genes: WP_002382554.1 or HMPREF1341_RS12530

13. formaldehyde:NAD+ oxidoreductase (mycothiol-formylating) (FALDOR)
   formaldehyde + Mycothiol + NAD+ <-> H+ + NADH + S-Formylmycothiol  (cytosol)
   Genes: WP_002382160.1 or HMPREF1341_RS14880

14. 5-deoxy-5-fluorocytidine aminohydrolase (DOFCAH)
   5-Deoxy-5-fluorocytidine + H2O + H+ <-> 5-Deoxy-5-fluorouridine + Ammonium  (cytosol)
   Genes: HMPREF1341_RS08465

15. N-Formimino-L-aspartate hydroxylase (FASPH)
   N-Formimino-L-aspartate <-> H2O + Imidazolone acetate  (cytosol)
   Genes: HMPREF1341_RS10155 or HMPREF1341_RS14485 or HMPREF1341_RS16130

16. N-Formimino-L-aspartate iminohydrolase (FASPIH)
   H2O + N-Formimino-L-aspartate <-> N-Formyl-L-aspartate + Ammonium  (cytosol)
   Genes: HMPREF1341_RS10215

17. 5-fluorouridine monophosphate:diphosphate phospho-alpha-D-ribosyl-transferase (FUMNPRT)
   5-Fluorouracil + H+ + 5-Phospho-alpha-D-ribose 1-diphosphate <-> 5-Fluorouridine monophosphate + Diphosphate  (cytosol)
   Genes: HMPREF1341_RS17445 or WP_002382407.1

18. 2-Hydroxy-cyclohexan-1-one amidohydrolase (HCHAH)
   epsilon-Caprolactam + H2O <-> 6-Aminohexanoate  (cytosol)
   Genes: HMPREF1341_RS10155 or HMPREF1341_RS16130 or HMPREF1341_RS14485

19. 2-Hydroxyisophthalate Decarboxylase (HIPDC)
   H+ + 2-Hydroxy-1,3-benzenedicarboxylic acid <-> CO2 + Salicylic acid, o-Hydroxybenzoic acid  (cytosol)
   Genes: WP_002355939.1

20. Trichloroethanol:NAD+ Oxidoreductase (HMR_7038), EC 1.1.1.1
   Chloral Hydrate + H+ + NADH -> Trichloroethanol + H2O + NAD+  (cytosol)
   Genes: HMPREF1341_RS17245 or WP_002382342.1 or HMPREF1341_RS07400 or HMPREF1341_RS18140 or WP_002359028.1

21. 4-Hydroxymethylsalicylaldehyde: NAD+ Oxidoreductase (HMSALDOR)
   2-Hydroxy-4-hydroxymethyl-benzaldehyde + H2O + NAD+ <-> 4-Hydroxymethylsalicylate + 2 H+ + NADH  (cytosol)
   Genes: WP_002382160.1 or HMPREF1341_RS14880

22. 1-Hydroxy-2-naphthaldehyde: NAD+ Oxidoreductase (HNALDOR)
   1-Hydroxy-2-naphthaldehyde + H2O + NAD+ <-> 1-Hydroxy-2-naphthoate + 2 H+ + NADH  (cytosol)
   Genes: WP_002382160.1 or HMPREF1341_RS14880

23. 4-hydroxy-5-phenyltetrahydro-1,3-oxazin-2-one:NAD+ oxidoreductase (HPTHOOR)
   4-Hydroxy-5-phenyltetrahydro-1,3-oxazin-2-one + NAD+ <-> 5-Phenyl-1,3-oxazinane-2,4-dione + H+ + NADH  (cytosol)
   Genes: HMPREF1341_RS18140 or WP_002359028.1 or HMPREF1341_RS17245 or WP_002382342.1 or HMPREF1341_RS07400

24. ATP:5-methyldeoxycytidine-5-phosphate phosphotransferase (MDOCPPT)
   ATP + Deoxy-5-methylcytidylate <-> 5-Methyldeoxycytidine diphosphate + ADP  (cytosol)
   Genes: WP_002356761.1

25. 3-Methylsalicylaldehyde: NAD+ Oxidoreductase (MSALDOR)
   H2O + 2-Hydroxy-3-methylbenzaldehyde + NAD+ <-> 3-Methylsalicylate + 2 H+ + NADH  (cytosol)
   Genes: WP_002382160.1 or HMPREF1341_RS14880

26. 1-Naphthaldehyde: NAD+ Oxidoreductase (NPTHALDOR)
   1-Naphthaldehyde + H2O + NAD+ <-> alpha-Naphthoic acid + 2 H+ + NADH  (cytosol)
   Genes: WP_002382160.1 or HMPREF1341_RS14880

27. 2-Naphthaldehyde: NAD+ Oxidoreductase (NPTHLTOR)
   2-Naphthaldehyde + H2O + NAD+ <-> beta-Naphthoic acid + 2 H+ + NADH  (cytosol)
   Genes: HMPREF1341_RS14880 or WP_002382160.1

28. 2-phenyl-1,3-propanediol monocarbamate:NAD+ oxidoreductase (PPDMCOR)
   2-Phenyl-1,3-propanediol monocarbamate + NAD+ <-> 3-Carbamoyl-2-phenylpropionaldehyde + H+ + NADH  (cytosol)
   Genes: HMPREF1341_RS17245 or WP_002382342.1 or HMPREF1341_RS07400 or HMPREF1341_RS18140 or WP_002359028.1

29. ATP:streptomycin 6-phosphotransferase (SMCNPT)
   ATP + Streptomycin <-> ADP + Streptomycin 6-phosphate  (cytosol)
   Genes: WP_002355594.1 or HMPREF1341_RS06750

30. trans-3-Chloro-2-propene-1-ol:NAD+ oxidoreductase (TCLPOR)
   NAD+ + trans-3-Chloro-2-propene-1-ol <-> H+ + NADH + trans-3-Chloroallyl aldehyde  (cytosol)
   Genes: HMPREF1341_RS07400 or WP_002382342.1 or HMPREF1341_RS17245 or WP_002359028.1 or HMPREF1341_RS18140

31. 6-thioinosine 5-monophosphate:NAD+ oxidoreductase (TIMNPOR)
   6-Thioinosine 5-monophosphate + H2O + NAD+ <-> 6-Thioxanthine 5-monophosphate + H+ + NADH  (cytosol)
   Genes: WP_002355966.1

32. ATP:viomycin O-phosphotransferase (VMCNPT)
   ATP + Viomycin <-> ADP + H+ + O-Phosphoviomycin  (cytosol)
   Genes: HMPREF1341_RS09365 or WP_002383001.1 or WP_002356498.1 or WP_002383476.1